A KEGG organism pathway
Organism: Vibrio cholerae O1 El Tor FJ147 (Prokaryotes > Bacteria > other Gammaproteobacteria > Vibrio) (part 1 of 2)
The steps and any description are KEGG's general ones. This genome's genes are matched to them by orthology.

Reaction sequence 1:
Step 1: beta-D-Glucose 6-phosphate <=> D-Glucono-1,5-lactone 6-phosphate. beta-D-Glucose 6-phosphate + NADP+ <=> D-Glucono-1,5-lactone 6-phosphate + NADPH + H+ (R02736, EC 1.1.1.363, 1.1.1.49). Catalysed by glucose-6-phosphate 1-dehydrogenase: IR04_03920. Alternatively: beta-D-Glucose 6-phosphate + NAD+ <=> D-Glucono-1,5-lactone 6-phosphate + NADH + H+ (R10907, EC 1.1.1.363). Catalysed by glucose-6-phosphate 1-dehydrogenase: IR04_03920.
Step 2: D-Glucono-1,5-lactone 6-phosphate <=> 6-Phospho-D-gluconate. D-Glucono-1,5-lactone 6-phosphate + H2O <=> 6-Phospho-D-gluconate (R02035, EC 3.1.1.31). Catalysed by 6-phosphogluconolactonase: IR04_03925.
Step 3: 6-Phospho-D-gluconate <=> D-Ribulose 5-phosphate. 6-Phospho-D-gluconate + NADP+ <=> D-Ribulose 5-phosphate + CO2 + NADPH + H+ (R01528, EC 1.1.1.44). Catalysed by 6-phosphogluconate dehydrogenase: IR04_03930. Alternatively: 6-Phospho-D-gluconate + NAD+ <=> D-Ribulose 5-phosphate + CO2 + NADH + H+ (R10221, EC 1.1.1.343). Catalysed by 6-phosphogluconate dehydrogenase: IR04_03930.
Step 4: D-Ribulose 5-phosphate <=> D-Xylulose 5-phosphate (R01529, EC 5.1.3.1). Catalysed by ribulose-phosphate 3-epimerase: IR04_18205.
Step 5: From the product of step 3: D-Ribulose 5-phosphate <=> D-Ribose 5-phosphate. D-Ribose 5-phosphate <=> D-Ribulose 5-phosphate (R01056, EC 5.3.1.6). Catalysed by ribose 5-phosphate isomerase A: IR04_17480.
Step 6: D-Ribose 5-phosphate + D-Xylulose 5-phosphate <=> Sedoheptulose 7-phosphate + D-Glyceraldehyde 3-phosphate. Sedoheptulose 7-phosphate + D-Glyceraldehyde 3-phosphate <=> D-Ribose 5-phosphate + D-Xylulose 5-phosphate (R01641, EC 2.2.1.1). Catalysed by transketolase: IR04_02655, IR04_07385.
Step 7: Sedoheptulose 7-phosphate + D-Glyceraldehyde 3-phosphate <=> D-Erythrose 4-phosphate + D-Fructose 6-phosphate (R08575, EC 2.2.1.2). Catalysed by transaldolase: IR04_02650.
Step 8: D-Erythrose 4-phosphate + D-Xylulose 5-phosphate <=> D-Fructose 6-phosphate + D-Glyceraldehyde 3-phosphate. D-Fructose 6-phosphate + D-Glyceraldehyde 3-phosphate <=> D-Erythrose 4-phosphate + D-Xylulose 5-phosphate (R01067, EC 2.2.1.1). Catalysed by transketolase: IR04_02655, IR04_07385.
Step 9: D-Fructose 6-phosphate <=> alpha-D-Glucose 6-phosphate. alpha-D-Glucose 6-phosphate <=> D-Fructose 6-phosphate (R13199, EC 5.3.1.9). Catalysed by glucose-6-phosphate isomerase: pgi (IR04_06830).
Step 10: alpha-D-Glucose 6-phosphate <=> beta-D-Glucose 6-phosphate (R02739, EC 5.1.3.15, 5.3.1.9). Catalysed by glucose-6-phosphate 1-epimerase: IR04_15140; glucose-6-phosphate isomerase: pgi.

Reaction sequence 2:
Step 1: Oxaloacetate + Propanoyl-CoA <=> 2-Methylcitrate. 2-Methylcitrate + CoA <=> Propanoyl-CoA + Oxaloacetate + H2O (R00931, EC 2.3.3.5). Catalysed by 2-methylcitrate synthase: IR04_11965.
Step 2: 2-Methylcitrate <=> 2-Methyl-trans-aconitate. 2-Methylcitrate <=> 2-Methyl-trans-aconitate + H2O (R11263, EC 4.2.1.117). Catalysed by 2-methylcitrate dehydratase (2-methyl-trans-aconitate forming): IR04_11970.
Step 3: 2-Methyl-trans-aconitate <=> (Z)-But-2-ene-1,2,3-tricarboxylate (R11264, EC 5.3.3.-). Catalysed by 2-methylaconitate isomerase: IR04_11975.
Step 4: (Z)-But-2-ene-1,2,3-tricarboxylate <=> (2S,3R)-3-Hydroxybutane-1,2,3-tricarboxylate. (2S,3R)-3-Hydroxybutane-1,2,3-tricarboxylate <=> (Z)-But-2-ene-1,2,3-tricarboxylate + H2O (R04425, EC 4.2.1.99). Catalysed by aconitate hydratase 2 / 2-methylisocitrate dehydratase: IR04_07970.
Step 5: (2S,3R)-3-Hydroxybutane-1,2,3-tricarboxylate <=> Succinate. (2S,3R)-3-Hydroxybutane-1,2,3-tricarboxylate <=> Pyruvate + Succinate (R00409, EC 4.1.3.30). Catalysed by isocitrate/methylisocitrate lyase: IR04_09085; methylisocitrate lyase: prpB (IR04_11960).
Step 6: Succinate <=> Fumarate. Quinone + Succinate <=> Hydroquinone + Fumarate (R02164, EC 1.3.5.1). Catalysed by succinate dehydrogenase flavoprotein subunit: sdhA (IR04_15580); succinate dehydrogenase iron-sulfur subunit: sdhB (IR04_15575); succinate dehydrogenase cytochrome b subunit: IR04_15590; succinate dehydrogenase membrane anchor subunit: sdhD (IR04_15585); succinate dehydrogenase flavoprotein subunit: IR04_18340; succinate dehydrogenase iron-sulfur subunit: IR04_18345; succinate dehydrogenase subunit C: IR04_18350; succinate dehydrogenase subunit D: IR04_18355.
Step 7: Fumarate <=> (S)-Malate. (S)-Malate <=> Fumarate + H2O (R01082, EC 4.2.1.2). Catalysed by fumarate hydratase, class I: IR04_11815; fumarate hydratase, class II: aspA (IR04_13080).
Step 8: (S)-Malate <=> Oxaloacetate. (S)-Malate + NAD+ <=> Oxaloacetate + NADH + H+ (R00342, EC 1.1.1.37). Catalysed by malate dehydrogenase: IR04_07130.

Reaction sequence 3:
Step 1: L-Aspartate <=> 4-Phospho-L-aspartate. ATP + L-Aspartate <=> ADP + 4-Phospho-L-aspartate (R00480, EC 2.7.2.4). Catalysed by aspartate kinase: IR04_03585, IR04_06925, IR04_07675; bifunctional aspartokinase / homoserine dehydrogenase 1: thrA (IR04_16915); bifunctional aspartokinase / homoserine dehydrogenase 2: metL (IR04_18470).
Step 2: 4-Phospho-L-aspartate <=> L-Aspartate 4-semialdehyde. L-Aspartate 4-semialdehyde + Orthophosphate + NADP+ <=> 4-Phospho-L-aspartate + NADPH + H+ (R02291, EC 1.2.1.11). Catalysed by aspartate-semialdehyde dehydrogenase: IR04_15315, IR04_15665.
Step 3: L-Aspartate 4-semialdehyde <=> L-2,4-Diaminobutanoate. L-Glutamate + L-Aspartate 4-semialdehyde <=> 2-Oxoglutarate + L-2,4-Diaminobutanoate (R06977, EC 2.6.1.76). Catalysed by diaminobutyrate-2-oxoglutarate transaminase: IR04_03595, IR04_13350.
Step 4: L-2,4-Diaminobutanoate <=> N(gamma)-Acetyldiaminobutyrate. L-2,4-Diaminobutanoate + Acetyl-CoA <=> N(gamma)-Acetyldiaminobutyrate + CoA (R06978, EC 2.3.1.178). Catalysed by L-2,4-diaminobutyric acid acetyltransferase: IR04_03600.
Step 5: N(gamma)-Acetyldiaminobutyrate <=> Ectoine. N(gamma)-Acetyldiaminobutyrate <=> H2O + Ectoine (R06979, EC 4.2.1.108). Catalysed by L-ectoine synthase: IR04_03590.

Reaction sequence 4:
Step 1: Ascorbate <=> L-Ascorbate 6-phosphate. Protein N(pi)-phospho-L-histidine + Ascorbate <=> Protein histidine + L-Ascorbate 6-phosphate (R07671, EC 2.7.1.194). Catalysed by ascorbate PTS system EIIA or EIIAB component: IR04_01095; ascorbate PTS system EIIB component: IR04_01100.
Step 2: L-Ascorbate 6-phosphate <=> 3-Dehydro-L-gulonate 6-phosphate. L-Ascorbate 6-phosphate + H2O <=> 3-Dehydro-L-gulonate 6-phosphate (R07677, EC 3.1.1.-). Catalysed by L-ascorbate 6-phosphate lactonase: IR04_01110.
Step 3: 3-Dehydro-L-gulonate 6-phosphate <=> L-Xylulose 5-phosphate. 3-Dehydro-L-gulonate 6-phosphate + H+ <=> L-Xylulose 5-phosphate + CO2 (R07125, EC 4.1.1.85). Catalysed by 3-dehydro-L-gulonate-6-phosphate decarboxylase: ulaD (IR04_01080).
Step 4: L-Xylulose 5-phosphate <=> L-Ribulose 5-phosphate. L-Ribulose 5-phosphate <=> L-Xylulose 5-phosphate (R03244, EC 5.1.3.22). Catalysed by L-ribulose-5-phosphate 3-epimerase: IR04_01075.
Step 5: L-Ribulose 5-phosphate <=> D-Xylulose 5-phosphate (R05850, EC 5.1.3.4). Catalysed by L-ribulose-5-phosphate 4-epimerase: araD (IR04_01090).

Reaction sequence 5:
Step 1: beta-D-Glucose 6-phosphate <=> D-Glucono-1,5-lactone 6-phosphate. Reaction R02736 (IR04_03920), as in step 1 of reaction sequence 1.
Step 2: D-Glucono-1,5-lactone 6-phosphate <=> 6-Phospho-D-gluconate. Reaction R02035 (IR04_03925), as in step 2 of reaction sequence 1.
Step 3: 6-Phospho-D-gluconate <=> 2-Dehydro-3-deoxy-6-phospho-D-gluconate. 6-Phospho-D-gluconate <=> 2-Dehydro-3-deoxy-6-phospho-D-gluconate + H2O (R02036, EC 4.2.1.12). Catalysed by phosphogluconate dehydratase: IR04_06345.
Step 4: 2-Dehydro-3-deoxy-6-phospho-D-gluconate <=> D-Glyceraldehyde 3-phosphate + Pyruvate (R05605, EC 4.1.2.14). Catalysed by 2-dehydro-3-deoxyphosphogluconate aldolase / (4S)-4-hydroxy-2-oxoglutarate aldolase: IR04_06330.

Reaction sequence 6:
Step 1: Sulfate <=> Adenylyl sulfate. ATP + Sulfate <=> Diphosphate + Adenylyl sulfate (R00529, EC 2.7.7.4). Catalysed by sulfate adenylyltransferase subunit 1: IR04_17880; sulfate adenylyltransferase subunit 2: IR04_17885.
Step 2: Adenylyl sulfate <=> 3'-Phosphoadenylyl sulfate. ATP + Adenylyl sulfate <=> ADP + 3'-Phosphoadenylyl sulfate (R00509, EC 2.7.1.25). Catalysed by adenylylsulfate kinase: IR04_17875.
Step 3: 3'-Phosphoadenylyl sulfate <=> Sulfite. Thioredoxin + 3'-Phosphoadenylyl sulfate <=> Thioredoxin disulfide + Sulfite + Adenosine 3',5'-bisphosphate (R02021, EC 1.8.4.8). Catalysed by phosphoadenosine phosphosulfate reductase: IR04_06880.
Step 4: Sulfite <=> Hydrogen sulfide. Hydrogen sulfide + 3 NADP+ + 3 H2O <=> Sulfite + 3 NADPH + 3 H+ (R00858, EC 1.8.1.2). Catalysed by sulfite reductase (NADPH) flavoprotein alpha-component: cysJ (IR04_06870); sulfite reductase (NADPH) hemoprotein beta-component: IR04_06875.

Reaction sequence 7:
Step 1: Acetyl-CoA <=> Acetyl phosphate. Acetyl-CoA + Orthophosphate <=> CoA + Acetyl phosphate (R00230, EC 2.3.1.8). Catalysed by phosphate acetyltransferase: IR04_10815.
Step 2: Acetyl phosphate <=> Acetate. ATP + Acetate <=> ADP + Acetyl phosphate (R00315, EC 2.7.2.1). Catalysed by acetate kinase: IR04_01040, IR04_10820.

Reaction sequence 8 (genes listed for only part of it):
Step 1: CO2 + D-Ribulose 1,5-bisphosphate <=> 3-Phospho-D-glycerate. Reaction R00024. No gene is listed for this step.
Step 2: 3-Phospho-D-glycerate <=> 3-Phospho-D-glyceroyl phosphate. ATP + 3-Phospho-D-glycerate <=> ADP + 3-Phospho-D-glyceroyl phosphate (R01512, EC 2.7.2.3). Catalysed by phosphoglycerate kinase: IR04_07405.
Step 3: 3-Phospho-D-glyceroyl phosphate <=> D-Glyceraldehyde 3-phosphate. D-Glyceraldehyde 3-phosphate + Orthophosphate + NAD+ <=> 3-Phospho-D-glyceroyl phosphate + NADH + H+ (R01061, EC 1.2.1.12). Catalysed by glyceraldehyde 3-phosphate dehydrogenase (phosphorylating): IR04_03670, IR04_15135.
Step 4: D-Glyceraldehyde 3-phosphate <=> Glycerone phosphate (R01015, EC 5.3.1.1). Catalysed by triosephosphate isomerase (TIM): IR04_18405.
Step 5: D-Glyceraldehyde 3-phosphate + Glycerone phosphate <=> D-Fructose 1,6-bisphosphate. D-Fructose 1,6-bisphosphate <=> Glycerone phosphate + D-Glyceraldehyde 3-phosphate (R01068, EC 4.1.2.13). Catalysed by fructose-bisphosphate aldolase, class II: IR04_07415.
Step 6: D-Fructose 1,6-bisphosphate <=> D-Fructose 6-phosphate. D-Fructose 1,6-bisphosphate + H2O <=> D-Fructose 6-phosphate + Orthophosphate (R00762, EC 3.1.3.11). Catalysed by fructose-1,6-bisphosphatase II: IR04_18490; fructose-1,6-bisphosphatase I: IR04_17810.
Step 7: D-Fructose 6-phosphate + D-Glyceraldehyde 3-phosphate <=> D-Erythrose 4-phosphate + D-Xylulose 5-phosphate. Reaction R01067 (IR04_02655, IR04_07385), as in step 8 of reaction sequence 1.
Step 8: D-Erythrose 4-phosphate + Glycerone phosphate <=> Sedoheptulose 1,7-bisphosphate. Sedoheptulose 1,7-bisphosphate <=> Glycerone phosphate + D-Erythrose 4-phosphate (R01829, EC 4.1.2.13). Catalysed by fructose-bisphosphate aldolase, class II: IR04_07415.
Step 9: From the product of step 7: D-Erythrose 4-phosphate + D-Fructose 6-phosphate <=> Sedoheptulose 7-phosphate + D-Glyceraldehyde 3-phosphate. Reaction R08575 (IR04_02650), as in step 7 of reaction sequence 1.
Step 10: From the product of step 8: Sedoheptulose 1,7-bisphosphate <=> Sedoheptulose 7-phosphate. Reaction R01845. No gene is listed for this step.
Step 11: Sedoheptulose 7-phosphate + D-Glyceraldehyde 3-phosphate <=> D-Ribose 5-phosphate + D-Xylulose 5-phosphate. Reaction R01641 (IR04_02655, IR04_07385), as in step 6 of reaction sequence 1.
Step 12: D-Ribose 5-phosphate <=> D-Ribulose 5-phosphate. Reaction R01056 (IR04_17480), as in step 5 of reaction sequence 1.
Step 13: From the product of step 11: D-Xylulose 5-phosphate <=> D-Ribulose 5-phosphate. Reaction R01529 (IR04_18205), as in step 4 of reaction sequence 1.
Step 14: D-Ribulose 5-phosphate <=> D-Ribulose 1,5-bisphosphate. ATP + D-Ribulose 5-phosphate <=> ADP + D-Ribulose 1,5-bisphosphate (R01523, EC 2.7.1.19). Catalysed by phosphoribulokinase: IR04_18145.

Reaction sequence 9 (genes listed for only part of it):
Step 1: Acetyl-CoA <=> Pyruvate. 2 Reduced ferredoxin + Acetyl-CoA + CO2 + 2 H+ <=> 2 Oxidized ferredoxin + Pyruvate + CoA (R01196, EC 1.2.7.1). Catalysed by pyruvate-ferredoxin/flavodoxin oxidoreductase: IR04_02205. Alternatively: Pyruvate + CoA + Oxidized flavodoxin <=> Acetyl-CoA + CO2 + Reduced flavodoxin (R10866, EC 1.2.8.1). Catalysed by pyruvate-ferredoxin/flavodoxin oxidoreductase: IR04_02205.
Step 2: Pyruvate <=> Phosphoenolpyruvate. ATP + Pyruvate + H2O <=> AMP + Phosphoenolpyruvate + Orthophosphate (R00199, EC 2.7.9.2). Catalysed by pyruvate, water dikinase: IR04_04345.
Step 3: Phosphoenolpyruvate <=> Oxaloacetate. Orthophosphate + Oxaloacetate <=> H2O + Phosphoenolpyruvate + CO2 (R00345, EC 4.1.1.31). Catalysed by phosphoenolpyruvate carboxylase: IR04_18305.
Step 4: Oxaloacetate <=> (S)-Malate. Reaction R00342 (IR04_07130), as in step 8 of reaction sequence 2.
Step 5: (S)-Malate <=> Fumarate. Reaction R01082 (IR04_11815, aspA), as in step 7 of reaction sequence 2.
Step 6: Fumarate <=> Succinate. Reaction R02164 (sdhA, sdhB, IR04_15590, sdhD, IR04_18340, IR04_18345, IR04_18350, IR04_18355), as in step 6 of reaction sequence 2.
Step 7: Succinate <=> Succinyl-CoA. ATP + Succinate + CoA <=> ADP + Orthophosphate + Succinyl-CoA (R00405, EC 6.2.1.5). Catalysed by succinyl-CoA synthetase alpha subunit: IR04_15555; succinyl-CoA synthetase beta subunit: sucC (IR04_15560).
Step 8: Succinyl-CoA <=> 2-Oxoglutarate. Reaction R01197. No gene is listed for this step.
Step 9: 2-Oxoglutarate <=> Isocitrate. Isocitrate + NADP+ <=> 2-Oxoglutarate + CO2 + NADPH + H+ (R00267, EC 1.1.1.42). Catalysed by isocitrate dehydrogenase: IR04_11030.
Step 10: Isocitrate <=> cis-Aconitate. Isocitrate <=> cis-Aconitate + H2O (R01900, EC 4.2.1.3). Catalysed by aconitate hydratase 2 / 2-methylisocitrate dehydratase: IR04_07970.
Step 11: cis-Aconitate <=> Citrate. Citrate <=> cis-Aconitate + H2O (R01325, EC 4.2.1.3). Catalysed by aconitate hydratase 2 / 2-methylisocitrate dehydratase: IR04_07970.
Step 12: Citrate <=> (3S)-Citryl-CoA. Reaction R01322. No gene is listed for this step.
Step 13: (3S)-Citryl-CoA <=> Oxaloacetate + Acetyl-CoA. Reaction R00354. No gene is listed for this step.

Reaction sequence 10 (genes listed for only part of it):
Step 1: Glycine <=> L-Serine. 5,10-Methylenetetrahydrofolate + Glycine + H2O <=> Tetrahydrofolate + L-Serine (R00945, EC 2.1.2.1). Catalysed by glycine hydroxymethyltransferase: glyA (IR04_01245), glyA (IR04_10060).
Step 2: L-Serine <=> Hydroxypyruvate. L-Serine + Glyoxylate <=> Hydroxypyruvate + Glycine (R00588, EC 2.6.1.45). Catalysed by alanine-glyoxylate transaminase / serine-glyoxylate transaminase / serine-pyruvate transaminase: IR04_06930.
Step 3: Hydroxypyruvate <=> D-Glycerate. D-Glycerate + NAD+ <=> Hydroxypyruvate + NADH + H+ (R01388, EC 1.1.1.29). Catalysed by glycerate dehydrogenase: IR04_17625.
Step 4: D-Glycerate <=> 2-Phospho-D-glycerate. D-Glycerate + ATP <=> 2-Phospho-D-glycerate + ADP (R08572, EC 2.7.1.165). Catalysed by glycerate 2-kinase: IR04_03955.
Step 5: 2-Phospho-D-glycerate <=> Phosphoenolpyruvate. 2-Phospho-D-glycerate <=> Phosphoenolpyruvate + H2O (R00658, EC 4.2.1.11). Catalysed by enolase 1/2/3: eno (IR04_17325).
Step 6: Phosphoenolpyruvate <=> Oxaloacetate. Reaction R00345 (IR04_18305), as in step 3 of reaction sequence 9.
Step 7: Oxaloacetate <=> (S)-Malate. Reaction R00342 (IR04_07130), as in step 8 of reaction sequence 2.
Step 8: (S)-Malate <=> L-Malyl-CoA. Reaction R01256. No gene is listed for this step.
Step 9: L-Malyl-CoA <=> Glyoxylate. Reaction R00473. No gene is listed for this step.
Step 10: Glyoxylate <=> Glycine. Reaction R00588 (IR04_06930), as in step 2 of reaction sequence 10.

Further reactions:
  Acetyl-CoA <=> Malonyl-CoA. ATP + Acetyl-CoA + HCO3- <=> ADP + Orthophosphate + Malonyl-CoA (R00742, EC 6.4.1.2). Catalysed by acetyl-CoA carboxylase, biotin carboxylase subunit: IR04_06370; acetyl-CoA carboxylase carboxyl transferase subunit alpha: IR04_16360; acetyl-CoA carboxylase carboxyl transferase subunit beta: IR04_10330; acetyl-CoA carboxylase biotin carboxyl carrier protein: IR04_06375.
  3-Hydroxypropionyl-CoA <=> Propenoyl-CoA. 3-Hydroxypropionyl-CoA <=> Propenoyl-CoA + H2O (R03045, EC 4.2.1.17). Catalysed by 3-hydroxyacyl-CoA dehydrogenase / enoyl-CoA hydratase / 3-hydroxybutyryl-CoA epimerase: fadJ (IR04_10575); 3-hydroxyacyl-CoA dehydrogenase / enoyl-CoA hydratase / 3-hydroxybutyryl-CoA epimerase / enoyl-CoA isomerase: fadB (IR04_18885).
  Propenoyl-CoA <=> Propanoyl-CoA. Propanoyl-CoA + NADP+ <=> Propenoyl-CoA + NADPH + H+ (R00919, EC 1.3.1.-). Catalysed by acrylyl-CoA reductase (NADPH): IR04_05045.
  Crotonoyl-CoA <=> (S)-3-Hydroxybutanoyl-CoA. (S)-3-Hydroxybutanoyl-CoA <=> Crotonoyl-CoA + H2O (R03026, EC 4.2.1.17). Catalysed by 3-hydroxyacyl-CoA dehydrogenase / enoyl-CoA hydratase / 3-hydroxybutyryl-CoA epimerase: fadJ; 3-hydroxyacyl-CoA dehydrogenase / enoyl-CoA hydratase / 3-hydroxybutyryl-CoA epimerase / enoyl-CoA isomerase: fadB.
  (S)-3-Hydroxybutanoyl-CoA <=> Acetoacetyl-CoA. (S)-3-Hydroxybutanoyl-CoA + NAD+ <=> Acetoacetyl-CoA + NADH + H+ (R01975, EC 1.1.1.35). Catalysed by 3-hydroxyacyl-CoA dehydrogenase / enoyl-CoA hydratase / 3-hydroxybutyryl-CoA epimerase: fadJ; 3-hydroxyacyl-CoA dehydrogenase / enoyl-CoA hydratase / 3-hydroxybutyryl-CoA epimerase / enoyl-CoA isomerase: fadB.
  Acetoacetyl-CoA <=> Acetyl-CoA. 2 Acetyl-CoA <=> CoA + Acetoacetyl-CoA (R00238, EC 2.3.1.16, 2.3.1.9). Catalysed by acetyl-CoA C-acetyltransferase: IR04_02960; acetyl-CoA acyltransferase: IR04_10570, fadA (IR04_18890).
  Acetaldehyde <=> Acetyl-CoA. Acetaldehyde + CoA + NAD+ <=> Acetyl-CoA + NADH + H+ (R00228, EC 1.2.1.10). Catalysed by acetaldehyde dehydrogenase / alcohol dehydrogenase: IR04_15305.
  Acetoacetyl-CoA <=> (R)-3-Hydroxybutanoyl-CoA. (R)-3-Hydroxybutanoyl-CoA + NADP+ <=> Acetoacetyl-CoA + NADPH + H+ (R01977, EC 1.1.1.36). Catalysed by acetoacetyl-CoA reductase: IR04_02965.
  Oxaloacetate + Acetyl-CoA <=> Citrate. Citrate + CoA <=> Acetyl-CoA + H2O + Oxaloacetate (R00351, EC 2.3.3.1, 2.3.3.5). Catalysed by citrate synthase: gltA (IR04_15600); 2-methylcitrate synthase: IR04_11965.
  Isocitrate <=> Oxalosuccinate. Isocitrate + NADP+ <=> Oxalosuccinate + NADPH + H+ (R01899, EC 1.1.1.42). Catalysed by isocitrate dehydrogenase: IR04_11030.
  Oxalosuccinate <=> 2-Oxoglutarate. Oxalosuccinate <=> 2-Oxoglutarate + CO2 (R00268, EC 1.1.1.42). Catalysed by isocitrate dehydrogenase: IR04_11030.
  2-Oxoglutarate <=> L-Glutamate. L-Glutamate + NADP+ + H2O <=> 2-Oxoglutarate + Ammonia + NADPH + H+ (R00248, EC 1.4.1.13). Catalysed by glutamate synthase (NADPH) large chain: IR04_16955, gltB (IR04_16965); glutamate synthase (NADPH) small chain: gltD (IR04_16960), IR04_16970.
  5-Oxopentanoate <=> Glutarate. 5-Oxopentanoate + NAD+ + H2O <=> Glutarate + NADH + H+ (R02401, EC 1.2.1.20). Catalysed by succinate-semialdehyde dehydrogenase / glutarate-semialdehyde dehydrogenase: gabD (IR04_13920).
  (S)-2-Hydroxyglutarate <=> 2-Oxoglutarate. (S)-2-Hydroxyglutarate + Quinone <=> 2-Oxoglutarate + Hydroquinone (R12217, EC 1.1.5.13). Catalysed by (S)-2-hydroxyglutarate dehydrogenase: IR04_00655.
  L-Lysine <=> D-Lysine (R00460, EC 5.1.1.10). Catalysed by amino-acid racemase: IR04_11855.
  (R)-2-Hydroxyglutarate <=> 2-Oxoglutarate (R13036, EC 1.1.-.-). Catalysed by (R)-2-hydroxyglutarate dehydrogenase: IR04_11305.
  5-Carboxy-2-pentenoyl-CoA <=> (3S)-3-Hydroxyadipyl-CoA. 5-Carboxy-2-pentenoyl-CoA + H2O <=> (3S)-3-Hydroxyadipyl-CoA (R06942, EC 4.2.1.17). Catalysed by 3-hydroxyacyl-CoA dehydrogenase / enoyl-CoA hydratase / 3-hydroxybutyryl-CoA epimerase: fadJ; 3-hydroxyacyl-CoA dehydrogenase / enoyl-CoA hydratase / 3-hydroxybutyryl-CoA epimerase / enoyl-CoA isomerase: fadB.
  (3S)-3-Hydroxyadipyl-CoA <=> 3-Oxoadipyl-CoA. (3S)-3-Hydroxyadipyl-CoA + NAD+ <=> 3-Oxoadipyl-CoA + NADH + H+ (R06941, EC 1.1.1.35). Catalysed by 3-hydroxyacyl-CoA dehydrogenase / enoyl-CoA hydratase / 3-hydroxybutyryl-CoA epimerase: fadJ; 3-hydroxyacyl-CoA dehydrogenase / enoyl-CoA hydratase / 3-hydroxybutyryl-CoA epimerase / enoyl-CoA isomerase: fadB.
  3-Oxoadipyl-CoA <=> Succinyl-CoA. Succinyl-CoA + Acetyl-CoA <=> CoA + 3-Oxoadipyl-CoA (R00829, EC 2.3.1.16). Catalysed by acetyl-CoA acyltransferase: IR04_10570, fadA.
  Acetate <=> Acetyl-CoA. ATP + Acetate + CoA <=> AMP + Diphosphate + Acetyl-CoA (R00235, EC 6.2.1.1). Catalysed by acetyl-CoA synthetase: IR04_06385.
  Formate + Tetrahydrofolate <=> 10-Formyltetrahydrofolate. Tetrahydrofolate + Formate + ATP <=> ADP + Orthophosphate + 10-Formyltetrahydrofolate (R00943, EC 6.3.4.3). Catalysed by formate--tetrahydrofolate ligase: IR04_02605.
  10-Formyltetrahydrofolate <=> 5,10-Methenyltetrahydrofolate. 5,10-Methenyltetrahydrofolate + H2O <=> 10-Formyltetrahydrofolate + H+ (R01655, EC 3.5.4.9). Catalysed by methylenetetrahydrofolate dehydrogenase (NADP+) / methenyltetrahydrofolate cyclohydrolase: IR04_14870.
  5,10-Methenyltetrahydrofolate <=> 5,10-Methylenetetrahydrofolate. 5,10-Methylenetetrahydrofolate + NADP+ <=> 5,10-Methenyltetrahydrofolate + NADPH (R01220, EC 1.5.1.5). Catalysed by methylenetetrahydrofolate dehydrogenase (NADP+) / methenyltetrahydrofolate cyclohydrolase: IR04_14870.

This pathway is Microbial metabolism in diverse environments - Vibrio cholerae O1 El Tor FJ147.
KEGG pathway vcf01120
Class: Pathway map
